glycolysis II (from fructose 6-phosphate) in an organism or community that the file does not name
Subsystem of VYCS01-draft (chinnyy/Gapseq_sponge_MAGs), a genome-scale metabolic model of an organism or community that the file does not name. It holds 12 reactions and 5 genes.

1. 2-phospho-D-glycerate hydro-lyase (phosphoenolpyruvate-forming) (rxn00459_c0), EC 4.2.1.11
   2-Phospho-D-glycerate <-> H2O + Phosphoenolpyruvate  (cytosol)
   Genes: contig_1_273731_274933

2. D-Fructose-1,6-bisphosphate 1-phosphohydrolase (rxn00549_c0), EC 3.1.3.11
   H2O + D-fructose-1,6-bisphosphate -> Phosphate + D-fructose-6-phosphate  (cytosol)
   Genes: contig_1_1123513_1124637

3. D-fructose-1,6-bisphosphate D-glyceraldehyde-3-phosphate-lyase (glycerone-phosphate-forming) (rxn00786_c0), EC 4.1.2.13, 4.1.2.7
   D-fructose-1,6-bisphosphate <-> Glyceraldehyde3-phosphate + Glycerone-phosphate  (cytosol)
   Genes: contig_1_1123513_1124637

4. D-glyceraldehyde-3-phosphate aldose-ketose-isomerase (rxn00747_c0), EC 5.3.1.1
   Glyceraldehyde3-phosphate <-> Glycerone-phosphate  (cytosol)
   Genes: contig_1_1090687_1090031

5. Sedoheptulose 1,7-bisphosphate D-glyceraldehyde-3-phosphate-lyase (rxn01334_c0), EC 4.1.2.13, 4.1.2.7
   Sedoheptulose 1,7-bisphosphate <-> Glycerone-phosphate + D-Erythrose4-phosphate  (cytosol)
   Genes: contig_1_1123513_1124637

6. D-Fructose 1-phosphate D-glyceraldehyde-3-phosphate-lyase (rxn01870_c0), EC 4.1.2.13, 4.1.2.7
   D-fructose-1-phosphate <-> Glycerone-phosphate + D-Glyceraldehyde  (cytosol)
   Genes: contig_1_1123513_1124637

7. beta-D-fructose-1,6-bisphosphate D-glyceraldehyde-3-phosphate-lyase (glycerone-phosphate-forming) (rxn15116_c0), EC 4.1.2.13, 4.1.2.7
   1,6-di-O-phosphonato-beta-D-fructofuranose <-> Glyceraldehyde3-phosphate + Glycerone-phosphate  (cytosol)
   Genes: contig_1_1123513_1124637

8. D-Glyceraldehyde-3-phosphate:NAD+ oxidoreductase(phosphorylating) (rxn00781_c0), EC 1.2.1.12
   Phosphate + NAD + Glyceraldehyde3-phosphate <-> H+ + NADH + 1,3-Bisphospho-D-glycerate  (cytosol)
   Genes: contig_1_971517_972209

9. ATP:3-phospho-D-glycerate 1-phosphotransferase (rxn01100_c0), EC 2.7.2.3
   ATP + 3-Phosphoglycerate <-> ADP + 1,3-Bisphospho-D-glycerate  (cytosol)
   Genes: contig_1_855167_853983

10. 3-Phospho-D-erythronate hydro-lyase (rxn02936_c0), EC 4.2.1.11
   3-Phospho-D-erythronate <-> H2O + Phosphoenol-4-deoxy-3-tetrulosonate  (cytosol)
   Genes: contig_1_273731_274933

11. beta-D-Fructose 1,6-bisphosphate 1-phosphohydrolase (rxn15494_c0), EC 3.1.3.11
   H2O + 1,6-di-O-phosphonato-beta-D-fructofuranose -> Phosphate + 6-O-phosphonato-beta-D-fructofuranose  (cytosol)
   Genes: contig_1_1123513_1124637

12. Fructose-bisphosphatase (rxn33589_c0), EC 3.1.3.11
   H2O + 1,6-di-O-phosphonato-beta-D-fructofuranose -> Phosphate + D-fructose-6-phosphate  (cytosol)
   Genes: contig_1_1123513_1124637